Cardiolipin Biosynthesis CL(14:0/22:5(7Z,10Z,13Z,16Z,19Z)/18:1(9Z)/16:0) (SMP0221193)

Organism: Homo sapiens
Category: Metabolite Pathway / Metabolic

Summary:
Cardiolipin (CL) is an important component of the inner mitochondrial membrane where it constitutes about 20% of the total lipid composition. It is essential for the optimal function of numerous enzymes that are involved in mitochondrial energy metabolism (Wikipedia). Cardiolipin biosynthesis occurs mainly in the mitochondria, but there also exists an alternative synthesis route for CDP-diacylglycerol that takes place in the endoplasmic reticulum. This second route may supplement this pathway. All membrane-localized enzymes are coloured dark green in the image. First, dihydroxyacetone phosphate (or glycerone phosphate) from glycolysis is used by the cytosolic enzyme glycerol-3-phosphate dehydrogenase [NAD(+)] to synthesize sn-glycerol 3-phosphate. Second, the mitochondrial outer membrane enzyme glycerol-3-phosphate acyltransferase esterifies an acyl-group to the sn-1 position of sn-glycerol 3-phosphate to form 1-acyl-sn-glycerol 3-phosphate (lysophosphatidic acid or LPA). Third, the enzyme 1-acyl-sn-glycerol-3-phosphate acyltransferase converts LPA into phosphatidic acid (PA or 1,2-diacyl-sn-glycerol 3-phosphate) by esterifying an acyl-group to the sn-2 position of the glycerol backbone. PA is then transferred to the inner mitochondrial membrane to continue cardiolipin synthesis. Fourth, magnesium-dependent phosphatidate cytidylyltransferase catalyzes the conversion of PA into CDP-diacylglycerol. Fifth, CDP-diacylglycerol--glycerol-3-phosphate 3-phosphatidyltransferase synthesizes phosphatidylglycerophosphate (PGP). Sixth, phosphatidylglycerophosphatase and protein-tyrosine phosphatase dephosphorylates PGP to form phosphatidylglycerol (PG). Last, cardiolipin synthase catalyzes the synthesis of cardiolipin by transferring a phosphatidyl group from a second CDP-diacylglycerol to PG. It requires a divalent metal cation cofactor.

Reactions among these elements:
1. Dihydroxyacetone phosphate + NADH => Glycerol 3-phosphate + NAD; catalysed by Glycerol-3-phosphate dehydrogenase [NAD(+)], cytoplasmic (GPD1)
2. CDP-DG(14:0/18:1(9Z)) + Glycerol 3-phosphate => PGP(14:0/18:1(9Z)) + Cytidine monophosphate; catalysed by CDP-diacylglycerol--glycerol-3-phosphate 3-phosphatidyltransferase, mitochondrial
3. Tetradecanoyl-CoA  + Glycerol 3-phosphate => Coenzyme A + LysoPA(14:0/0:0); catalysed by Glycerol-3-phosphate acyltransferase (GPAM), glycerol-3-phosphate acyltransferase
4. LysoPA(14:0/0:0) + Oleoyl-CoA => Coenzyme A + PA(14:0/18:1(9Z)); catalysed by 1-Acyl-sn-glycerol-3-phosphate acyltransferase epsilon

Proteins:
Glycerol-3-phosphate dehydrogenase [NAD(+)], cytoplasmic (GPD1, P21695); 1-Acyl-sn-glycerol-3-phosphate acyltransferase epsilon (AGPAT5, Q9NUQ2); Phosphatidate cytidylyltransferase 2 (CDS2, O95674); CDP-diacylglycerol--glycerol-3-phosphate 3-phosphatidyltransferase, mitochondrial (PGS1, Q32NB8); Phosphatidylglycerophosphatase and protein-tyrosine phosphatase 1 (PTPMT1, Q8WUK0); Cardiolipin synthase (CRLS1, Q9UJA2); Glycerol-3-phosphate acyltransferase

Genes in the diagram:
GPAM

Metabolites:
CDP-DG(14:0/18:1(9Z)); Coenzyme A; Cytidine monophosphate; Cytidine triphosphate; Dihydroxyacetone phosphate; Glycerol 3-phosphate; Hydrogen Ion; LysoPA(14:0/0:0); NAD; NADH; Oleoyl-CoA; PA(14:0/18:1(9Z)); PG(16:0/16:0); PGP(14:0/18:1(9Z)); Phosphate; Pyrophosphate; Tetradecanoyl-CoA ; Water

References:
PMID 16678169, PMID 21173190, PMID 22409430, PMID 16460752, PMID 24549054, PMID 7772607, PMID 14702039, PMID 17974005